# Biosynthesis of vancomycin group antibiotics - Mycobacterium sp. MS1601
KEGG pathway myw01055
Organism: Mycobacterium sp. MS1601 (Prokaryotes > Bacteria > Actinomycetota > Mycobacterium)
Derived from the reference map by orthology, which does not show that the pathway is active here.
Only part of this genome's gene assignments is listed here.
Class: Metabolism > Metabolism of terpenoids and polyketides

Reactions
dTDP-glucose => dTDP-4-oxo-6-deoxy-D-glucose. dTDP-glucose <=> dTDP-4-oxo-6-deoxy-D-glucose + H2O (R06513, EC 4.2.1.46). Catalysed by dTDP-glucose 4,6-dehydratase: BVC93_03815, BVC93_25430.
